Path2Models BMID000000142553: Biosynthesis of siderophore group nonribosomal peptides
Organism: Emticicia oligotrophica (strain DSM 17448 / GPTSA100-15)
1 reaction and 1 gene.
The model assigns no subsystems; reactions are grouped by the KEGG pathway of their KEGG reaction, so a group may be only a fragment of its pathway. Arrows are two-way because the pipeline did not curate directions.

- chorismate(2-) ⇌ isochorismate(2-) in the intracellular. chorismate hydroxymutase (EC 5.4.4.2, 5.4.99.6), encoded by Emtol_2355. KEGG R01717.